Butanoate metabolism in Clostridium perfringens (strain ATCC 13124 / NCTC 8237 / Type A)
Subsystem of Path2Models BMID000000140515, a genome-scale metabolic model of Clostridium perfringens (strain ATCC 13124 / NCTC 8237 / Type A). It holds 20 reactions and 27 genes.
The model assigns no subsystems; reactions are grouped by the KEGG pathway of their KEGG reaction, so a group may be only a fragment of its pathway. Arrows are two-way because the pipeline did not curate directions.

1. Acetyl-CoA:acetyl-CoA C-acetyltransferase (MNXR341_i), EC 2.3.1.16, 2.3.1.9
   CoA + acetoacetyl-CoA(4-) <=> 2 acetyl-CoA(4-)  (intracellular)
   Genes: CPF_2460
   KEGG R00238

2. Acetyl-CoA:formate C-acetyltransferase (MNXR4175_i), EC 1.97.1.4, 2.3.1.54
   CoA + pyruvate <=> acetyl-CoA(4-) + formate  (intracellular)
   Genes: CPF_1356 or MetaCyc_GHAW_1374_MONOMER
   KEGG R00212

3. pyruvate:ferredoxin 2-oxidoreductase (CoA-acetylating) (MNXR56605_i), EC 1.2.7.-, 1.2.7.1
   H(+) + CO(2) + reduced ferredoxin + acetyl-CoA(4-) <=> CoA + oxidized ferredoxin + pyruvate  (intracellular)
   Genes: CPF_2318 or CPF_1356 or MetaCyc_GHAW_2332_MONOMER
   KEGG R01196

4. Butanoyl-CoA:acetate CoA-transferase (MNXR980_i), EC 2.8.3.8
   acetyl-CoA(4-) + butyrate <=> butanoyl-CoA + acetate  (intracellular)
   Genes: MetaCyc_GHAW_100_MONOMER
   KEGG R01179

5. Butanoyl-CoA:oxygen 2-oxidoreductase (MNXR54960_i), EC 1.3.3.6, 1.3.8.1, 1.3.8.7, 1.3.99.-, 1.3.99.2, 1.3.99.3
   H(+) + crotonoyl-CoA(4-) + FADH2 <=> H(+) + butanoyl-CoA + FAD  (intracellular)
   Genes: CPF_0092 or CPF_2584
   KEGG R01175

6. Butanoyl-CoA:(acceptor) 2,3-oxidoreductase (MNXR410_i), EC 1.3.1.44, 1.3.8.1, 1.3.99.2
   H(+) + NADH(2-) + crotonoyl-CoA(4-) <=> butanoyl-CoA + NAD(+)  (intracellular)
   Genes: CPF_0092 or CPF_2584
   KEGG R01171

7. butanoyl-CoA:phosphate butanoyltransferase (MNXR5821_i), EC 2.3.1.19
   CoA + butanoyl phosphate(2-) <=> butanoyl-CoA + phosphate  (intracellular)
   Genes: CPF_2657 or MetaCyc_GHAW_2674_MONOMER
   KEGG R01174

8. butanal:NAD+ oxidoreductase (CoA-acylating) (MNXR5687_i), EC 1.2.1.10, 1.2.1.57
   H(+) + NADH(2-) + butanoyl-CoA <=> butanal + CoA + NAD(+)  (intracellular)
   Genes: CPF_2855
   KEGG R01172

9. R03544 (MNXR15352_i), EC 1.1.1.-
   H(+) + NADH(2-) + butanal <=> butan-1-ol + NAD(+)  (intracellular)
   Genes: CPF_0850 or CPF_1465 or MetaCyc_GHAW_868_MONOMER
   KEGG R03544

10. R03545 (MNXR5472_i), EC 1.1.1.-
   H(+) + butanal + NADPH <=> butan-1-ol + NADP(+)  (intracellular)
   Genes: CPF_0850 or CPF_1465 or MetaCyc_GHAW_1482_MONOMER
   KEGG R03545

11. (S)-3-Hydroxybutanoyl-CoA:NADP+ oxidoreductase (MNXR5688_i), EC 1.1.1.157, 1.1.1.35
   H(+) + acetoacetyl-CoA(4-) + NADPH <=> (S)-3-hydroxybutanoyl-CoA(4-) + NADP(+)  (intracellular)
   Genes: CPF_2581
   KEGG R01976

12. (S)-3-Hydroxybutanoyl-CoA hydro-lyase (MNXR1863_i), EC 4.2.1.-, 4.2.1.116, 4.2.1.17, 4.2.1.55
   H2O + crotonoyl-CoA(4-) <=> (S)-3-hydroxybutanoyl-CoA(4-)  (intracellular)
   Genes: CPF_0090 or CPF_2585
   KEGG R03026

13. (S)-3-Hydroxybutanoyl-CoA:NAD+ oxidoreductase (MNXR2899_i), EC 1.1.1.157, 1.1.1.211, 1.1.1.35
   H(+) + NADH(2-) + acetoacetyl-CoA(4-) <=> (S)-3-hydroxybutanoyl-CoA(4-) + NAD(+)  (intracellular)
   Genes: CPF_2581
   KEGG R01975

14. 4-Hydroxybutanoate:NAD+ oxidoreductase (MNXR5495_i), EC 1.1.1.61
   H(+) + NADH(2-) + 4-oxobutanoate <=> 4-hydroxybutyrate + NAD(+)  (intracellular)
   Genes: CPF_0518 or MetaCyc_GHAW_533_MONOMER
   KEGG R01644

15. butanal:NADP+ oxidoreductase (CoA-acylating) (MNXR6304_i), EC 1.2.1.10, 1.2.1.57
   H(+) + butanoyl-CoA + NADPH <=> butanal + CoA + NADP(+)  (intracellular)
   Genes: MetaCyc_GHAW_2875_MONOMER
   KEGG R01173

16. L-glutamate 1-carboxy-lyase (4-aminobutanoate-forming) (MNXR31600_i), EC 4.1.1.15, 4.1.1.19
   H(+) + L-glutamate <=> CO(2) + 4-aminobutanoate  (intracellular)
   Genes: CPF_2315 or MetaCyc_GHAW_2329_MONOMER
   KEGG R00261

17. Glutaconyl-1-CoA carboxy-lyase (MNXR8533_i), EC 1.3.8.6, 4.1.1.70
   H(+) + trans-glutaconyl-CoA <=> CO(2) + crotonoyl-CoA(4-)  (intracellular)
   KEGG R03028

18. (3R)-3-Hydroxybutanoyl-CoA hydro-lyase (MNXR154_i), EC 1.1.1.36, 4.2.1.55
   H2O + crotonoyl-CoA(4-) <=> (R)-3-hydroxybutanoyl-CoA(4-)  (intracellular)
   Genes: CPF_0090 or CPF_2585 or MetaCyc_GHAW_99_MONOMER or MetaCyc_GHAW_2602_MONOMER
   KEGG R03027

19. ATP:butanoate 1-phosphotransferase (MNXR6040_i), EC 2.7.2.7
   ATP + butyrate <=> butanoyl phosphate(2-) + ADP  (intracellular)
   Genes: CPF_2656 or MetaCyc_GHAW_2673_MONOMER
   KEGG R01688

20. R03937 (MNXR59568_i), EC 4.2.1.-
   4 H(+) + H2O + trans-glutaconyl-CoA <=> 3 H(+) + 2-Hydroxyglutaryl-CoA  (intracellular)
   KEGG R03937

Genes: CPF_0092, CPF_2584, CPF_2460, CPF_2315, MetaCyc_GHAW_2329_MONOMER, CPF_2581, CPF_1356, MetaCyc_GHAW_1374_MONOMER, CPF_0090, CPF_2585, MetaCyc_GHAW_99_MONOMER, MetaCyc_GHAW_2602_MONOMER, CPF_0518, MetaCyc_GHAW_533_MONOMER, CPF_2657, MetaCyc_GHAW_2674_MONOMER, CPF_2855, CPF_0850, CPF_1465, MetaCyc_GHAW_868_MONOMER, MetaCyc_GHAW_1482_MONOMER, CPF_2656, MetaCyc_GHAW_2673_MONOMER, CPF_2318, MetaCyc_GHAW_2332_MONOMER, MetaCyc_GHAW_2875_MONOMER, MetaCyc_GHAW_100_MONOMER